Cholesterol metabolism in Erysipelotrichaceae nov ERR2221230
Subsystem of AGORA2 Erysipelotrichaceae nov ERR2221230, a genome-scale metabolic model of Erysipelotrichaceae nov ERR2221230, version 2.01. It holds 4 reactions and 3 genes.

reaction | equation | compartment | EC | gene rule | PMID
DMATT: Dimethylallyltranstransferase | Dimethylallyl diphosphate + Isopentenyl diphosphate -> Geranyl diphosphate + Diphosphate | cytosol | 2.5.1.1 | ERR2221230.contigs.RAST.CDS.3664 and unknown genes | -
GRTT: Geranyltranstransferase | Geranyl diphosphate + Isopentenyl diphosphate -> Farnesyl diphosphate + Diphosphate | cytosol | 2.5.1.10 | unknown genes and ERR2221230.contigs.RAST.CDS.3664 | -
FRTT: Farnesyltranstransferase | Farnesyl diphosphate + Isopentenyl diphosphate -> 2-trans,6-trans,10-trans-geranylgeranyl diphosphate(3-) + Diphosphate | cytosol | 2.5.1.29 | ERR2221230.contigs.RAST.CDS.3959 | -
FT: Farnesyltranstransferase (Trans, Trans, Cis-Geranylgeranyl Diphosphate-Generating) | Farnesyl diphosphate + Isopentenyl diphosphate -> Diphosphate + trans,trans,cis-Geranylgeranyl diphosphate | cytosol | 2.5.1.- | ERR2221230.contigs.RAST.CDS.3764 | -

Genes: ERR2221230.contigs.RAST.CDS.3664, ERR2221230.contigs.RAST.CDS.3959, ERR2221230.contigs.RAST.CDS.3764